Oscillatoria-nigro-viridis (paromita98/RECONSTRUCTION-OF-GENOME-SCALE-METABOLIC-MODEL): succinate to cytochrome bd oxidase electron transfer
Organism: an organism or community that the file does not name
8 reactions and 2 genes.

1. cytochrome oxidase bd (ubiquinol-8: 2 protons) (periplasm), EC 7.1.1.7, 1.10.3.14
   2 H+ [cytosol] + 0.5 O2 [cytosol] + Ubiquinol-8 [cytosol] -> H2O [cytosol] + 2 H+ [extracellular space] + Ubiquinone-8 [cytosol]
   Genes: NC_019729_1_2268657_2267251

2. ubiquinol oxidase, EC 7.1.1.7, 1.10.3.14
   4 H+ [cytosol] + O2 [cytosol] + 2 Ubiquinol-8 [cytosol] -> 2 H2O [cytosol] + 4 H+ [extracellular space] + 2 Ubiquinone-8 [cytosol]
   Genes: NC_019729_1_2268657_2267251

3. fumarate reductase, EC 1.3.5.1
   Fumarate + Menaquinol 8 -> Succinate + Menaquinone 8  (cytosol)

4. fumarate reductase complex (i.e. FRD, involved in anaerobic respiration, repressed in aerobic respiration), EC 1.3.5.1
   Succinate + Ubiquinone-8 -> Fumarate + Ubiquinol-8  (cytosol)
   Genes: NC_019729_1_870793_869066

5. fumarate reductase, EC 1.3.5.1
   Fumarate + 2-Demethylmenaquinol 8 -> Succinate + 2-Demethylmenaquinone 8  (cytosol)

6. Succinic dehydrogenase, EC 1.3.5.1
   Succinate + Ubiquinone-6 -> Fumarate + Ubiquinol-6  (cytosol)
   Genes: NC_019729_1_870793_869066

7. succinate dehydrogenase (menaquinol 7:0 proton), EC 1.3.5.1
   Fumarate [cytosol] + mql7 [extracellular space] <-> Succinate [cytosol] + Menaquinone 7 [extracellular space]

8. succinate dehydrogenase (methylmenaquinol 7: 0proton), EC 1.3.5.1
   Fumarate [cytosol] + methymenaquinol 7 [extracellular space] -> Succinate [cytosol] + methylmenaquinone 7 [extracellular space]

Genes: NC_019729_1_2268657_2267251, NC_019729_1_870793_869066